One subsystem of iCBI665 (TrinhLab/ctherm-gem), a genome-scale metabolic model of an organism or community that the file does not name: 4 reactions and 6 genes.
The model file names no subsystems; reactions are grouped by the subsystem or pathway that their identifiers have in BiGG, VMH, KEGG or MetaCyc, so a group may be only a fragment of its pathway.

1. D Glucitol NAD plus 2 oxidoreductase, EC 1.1.1.14, 1.1.1.15
   NAD + Sorbitol → NADH + H+ + D-Fructose  (cytosol_0)
   Genes: CLO1313_RS09270_CDS_1 or CLO1313_RS00395_CDS_1

2. GTP alpha D mannose 1 phosphate guanylyltransferase, EC 2.7.7.13
   GTP + D-Mannose1-phosphate → PPi + GDP-mannose  (cytosol_0)
   Genes: CLO1313_RS05760_CDS_1 or CLO1313_RS13370_CDS_1 or CLO1313_RS03450_CDS_1

3. D mannose 6 phosphate aldose ketose isomerase, EC 5.3.1.8
   D-mannose-6-phosphate → D-fructose-6-phosphate  (cytosol_0)
   Genes: CLO1313_RS03465_CDS_1

4. GDP L fucose NADP plus 4 oxidoreductase 3 5 epimerizing, EC 1.1.1.271
   NADP + GDP-L-fucose → NADPH + H+ + GDP-4-dehydro-D-rhamnose  (cytosol_0)
   Genes: unknown gene

Subsystem: Fructose and mannose metabolism